Valine, leucine and isoleucine degradation in an organism or community that the file does not name
Subsystem of SRR9206171.asm1 (Gibbons-Lab/2021_microbiome_course_data), a genome-scale metabolic model of an organism or community that the file does not name. It holds 6 reactions and 3 genes.
The model file names no subsystems; reactions are grouped by the subsystem or pathway that their identifiers have in BiGG, VMH, KEGG or MetaCyc, so a group may be only a fragment of its pathway.

reaction | equation | compartment | EC | gene rule | PMID
2 Methylprop 2 enoyl CoA  2 Methylbut 2 enoyl CoA | Trans-2-Methylbut-2-enoyl-CoA + H2O -> (S)-3-Hydroxy-2-methylbutyryl-CoA | cytosol | 4.2.1.17 | - | -
3 hydroxyacyl CoA dehydrogenase  2 Methylacetoacetyl CoA | (S)-3-Hydroxy-2-methylbutyryl-CoA + Nicotinamide adenine dinucleotide <-> 2-Methyl-3-acetoacetyl-CoA + H+ + Nicotinamide adenine dinucleotide - reduced | cytosol | 1.1.1.178, 1.1.1.35 | k141_31_57 | -
2-Methylacetyl-CoA thiolase | 2-Methyl-3-acetoacetyl-CoA + Coenzyme A -> Acetyl-CoA + Propanoyl-CoA | cytosol | 2.3.1.16, 2.3.1.9 | - | -
2-oxoisovalerate dehydrogenase (acylating; 4-methyl-2-oxopentaoate) | 4-Methyl-2-oxopentanoate + Coenzyme A + Nicotinamide adenine dinucleotide <-> CO2 + Isovaleryl-CoA + Nicotinamide adenine dinucleotide - reduced | cytosol | 1.2.1.25 | k141_39_46 or k141_47_172 | -
2-oxoisovalerate dehydrogenase (acylating; 3-methyl-2-oxobutanoate) | 3-Methyl-2-oxobutanoate + Coenzyme A + Nicotinamide adenine dinucleotide -> CO2 + Isobutyryl-CoA + Nicotinamide adenine dinucleotide - reduced | cytosol | 1.2.1.25 | k141_39_46 or k141_47_172 | -
2-oxoisovalerate dehydrogenase (acylating; 3-methyl-2-oxopentanoate) | (S)-3-Methyl-2-oxopentanoate + Coenzyme A + Nicotinamide adenine dinucleotide -> 2-Methylbutanoyl-CoA + CO2 + Nicotinamide adenine dinucleotide - reduced | cytosol | 1.2.1.25 | k141_39_46 or k141_47_172 | -

Genes: k141_31_57, k141_39_46, k141_47_172